Vitamin B6 metabolism in Escherichia coli KTE31
Subsystem of AGORA2 Escherichia coli KTE31, a genome-scale metabolic model of Escherichia coli KTE31, version 2.01. It holds 14 reactions and 15 genes.

reaction | equation | compartment | EC | gene rule | PMID
Erythrose 4-phosphate dehydrogenase | D-Erythrose 4-phosphate + H2O + NAD+ <-> 4-Phospho-D-erythronate + 2 H+ + NADH | cytosol | 1.2.1.72 | 1169349.3.2183.peg | -
Erythronate 4-phosphate (4per) dehydrogenase | 4-Phospho-D-erythronate + NAD+ <-> H+ + NADH + 2-Oxo-3-hydroxy-4-phosphobutanoate | cytosol | 1.1.1.290 | 1169349.3.2910_3.peg or 1169349.3.3295_4.peg or 1169349.3.3386_4.peg | -
O-Phospho-4-hydroxy-L-threonine:2-oxoglutarate aminotransferase | L-glutamate + 2-Oxo-3-hydroxy-4-phosphobutanoate <-> 2-Oxoglutarate + O-Phospho-4-hydroxy-L-threonine | cytosol | 2.6.1.52 | 1169349.3.1524.peg | -
4-Hydroxy-L-threonine synthase | H2O + O-Phospho-4-hydroxy-L-threonine -> 4-Hydroxy-L-threonine + phosphate | cytosol | 4.2.3.1 | WES_RS17770 | -
NAD-dependent threonine 4-phosphate dehydrogenase | NAD+ + O-Phospho-4-hydroxy-L-threonine <-> 2-Amino-3-oxo-4-phosphonooxybutyrate + H+ + NADH | cytosol | 1.1.1.262 | 1169349.3.653_6.peg | -
pyridoxine 5-phosphate synthase | 3-Amino-2-oxopropyl phosphate + 1-deoxy-D-xylulose 5-phosphate -> 2 H2O + H+ + Pyridoxine 5-phosphate + phosphate | cytosol | 2.6.99.2 | 1169349.3.3109.peg | -
Pyridoxine 5-Phosphate Oxidase | O2 + Pyridoxine 5-phosphate -> Hydrogen peroxide + Pyridoxal 5-phosphate | cytosol | 1.4.3.5 | 1169349.3.1958.peg | -
Pyridoxal 5-Phosphate Phosphatase | H2O + Pyridoxal 5-phosphate -> phosphate + Pyridoxal | cytosol | 3.1.3.74 | 1169349.3.1345_16.peg | -
Pyridoxal Kinase | ATP + Pyridoxal -> ADP + H+ + Pyridoxal 5-phosphate | cytosol | 2.7.1.35 | 1169349.3.1960_11.peg or 1169349.3.2982_11.peg | -
pyridoxine 5-phosphate oxidase (anaerboic | NAD+ + Pyridoxine 5-phosphate -> H+ + NADH + Pyridoxal 5-phosphate | cytosol | 1.4.3.5 | - | -
Pyridoxine biosynthesis glutamine amidotransferase | Glyceraldehyde 3-phosphate + L-glutamine + D-ribulose 5-phosphate(2-) -> L-glutamate + 3 H2O + H+ + phosphate + Pyridoxal 5-phosphate | cytosol | 2.4.2.- | - | -
Pyridoxamine Kinase | ATP + Pyridoxamine -> ADP + H+ + Pyridoxamine 5-phosphate | cytosol | 2.7.1.35 | WES_RS06305 or WES_RS11175 | -
Pyridoxamine 5-Phosphate Oxidase | H2O + O2 + Pyridoxamine 5-phosphate -> Hydrogen peroxide + Ammonium + Pyridoxal 5-phosphate | cytosol | 1.4.3.5 | WES_RS11185 | -
Pyridoxine Kinase | ATP + Pyridoxine -> ADP + H+ + Pyridoxine 5-phosphate | cytosol | 2.7.1.35 | WES_RS06305 or WES_RS11175 | -